Butanoate metabolism in Staphylococcus aureus M0831
Subsystem of AGORA2 Staphylococcus aureus M0831, a genome-scale metabolic model of Staphylococcus aureus M0831, version 2.01. It holds 5 reactions and 5 genes.

1. acetolactate decarboxylase, EC 4.1.1.5
   (S)-2-Acetolactate + proton => (R)-Acetoin + Carbon dioxide  (cytosol)
   Genes: B464_RS15170 or B464_RS13020

2. acetoin dehydrogenase complex, EC 2.3.1.190
   (R)-Acetoin + Coenzyme A + Nicotinamide adenine dinucleotide <=> Acetaldehyde + Acetyl-CoA + proton + Nicotinamide adenine dinucleotide - reduced  (cytosol)

3. R R butanediol dehydrogenase, EC 1.1.1.4
   R R 2 3 Butanediol + Nicotinamide adenine dinucleotide <=> (R)-Acetoin + proton + Nicotinamide adenine dinucleotide - reduced  (cytosol)
   Genes: B464_RS16360

4. acyl-CoA dehydrogenase (butanoyl-CoA), EC 1.3.8.1
   crotonoyl-CoA(4-) + proton + Nicotinamide adenine dinucleotide - reduced <=> Butanoyl-CoA + Nicotinamide adenine dinucleotide  (cytosol)
   Genes: B464_RS13440 or B464_RS16625

5. acyl-CoA dehydrogenase (hexanoyl-CoA), EC 1.3.8.1
   proton + trans-Hex-2-enoyl-CoA + Nicotinamide adenine dinucleotide - reduced <=> Hexanoyl-CoA (n-C6:0CoA) + Nicotinamide adenine dinucleotide  (cytosol)
   Genes: B464_RS16625 or B464_RS13440

Genes: B464_RS15170, B464_RS13020, B464_RS13440, B464_RS16625, B464_RS16360